molybdenum cofactor biosynthesis in Verrucomicrobiales bacterium
Subsystem of 2026801.0 (lanl/friendlyNets), a genome-scale metabolic model of Verrucomicrobiales bacterium. It holds 7 reactions and 7 genes.
The model file names no subsystems; reactions are grouped by the subsystem or pathway that their identifiers have in BiGG, VMH, KEGG or MetaCyc, so a group may be only a fragment of its pathway.

1. adenylyltransferase and sulfurtransferase MOCS3, EC 2.7.7.80
   Carboxyadenylated-MPT-synthases + PPi → MPT-Synthases + ATP  (cytosol)
   Genes: HBJ88211.1

2. thiocarboxylated molybdopterin synthase:cyclic pyranopterin monophosphate sulfurtransferase, EC 2.8.1.12
   Molybdopterin + 2 MPT-Synthases → H2O + 8-amino-2,12,12-trihydroxy-4,4a,5a,6,9,10,11,11a,12,12a-decahydro-[1,3,2]dioxaphosphinino[4',5':5,6]pyrano[3,2-g]pteridine 2-oxide + 2 Thiocarboxylated-MPT-synthases  (cytosol)
   Genes: HBJ83219.1

3. rxn41896_c0, EC 2.8.1.12
   8-amino-2,12,12-trihydroxy-4,4a,5a,6,9,10,11,11a,12,12a-decahydro-[1,3,2]dioxaphosphinino[4',5':5,6]pyrano[3,2-g]pteridine 2-oxide + 2 Thiocarboxylated-MPT-synthases + H2O ⇌ Molybdopterin + 2 C-terminal Gly-Gly residue + 4 H+  (cytosol)
   Genes: HBJ83219.1

4. ATP:molybdopterin adenylyltransferase, EC 2.7.7.75
   ATP + Molybdopterin ⇌ PPi + 5'-O-{[({[(5aR,8R,9aR)-2-amino-4-oxo-6-sulfanyl-7-sulfido-3,5,5a,8,9a,10-hexahydro-4H-pyrano[3,2-g]pteridin-8-yl]methoxy}phosphinato)oxy]phosphinato}adenosine  (cytosol)
   Genes: HBJ83562.1

5. adenylyl-molybdopterin:molybdate molybdate transferase (AMP-forming), EC 2.10.1.1
   Molybdate + 5'-O-{[({[(5aR,8R,9aR)-2-amino-4-oxo-6-sulfanyl-7-sulfido-3,5,5a,8,9a,10-hexahydro-4H-pyrano[3,2-g]pteridin-8-yl]methoxy}phosphinato)oxy]phosphinato}adenosine + H+ → Mo-molybdopterin + H2O + AMP  (cytosol)
   Genes: HBJ83262.1

6. rxn45996_c0, EC 4.6.1.17
   H2O + (8S)-3',8-cyclo-7,8-dihydroguanosine 5'-triphosphate ⇌ PPi + 8-amino-2,12,12-trihydroxy-4,4a,5a,6,9,10,11,11a,12,12a-decahydro-[1,3,2]dioxaphosphinino[4',5':5,6]pyrano[3,2-g]pteridine 2-oxide  (cytosol)
   Genes: HBJ83947.1 or HBJ85816.1

7. rxn45425_c0, EC 4.1.99.22
   A(H2) + S-Adenosyl-L-methionine + GTP ⇌ 5'-Deoxyadenosine + an oxidized electron carrier + (8S)-3',8-cyclo-7,8-dihydroguanosine 5'-triphosphate + L-Methionine + H+  (cytosol)
   Genes: HBJ85815.1